output_orthofinder_from_CFT073 (PaulineGHG/aucomana): adenine and adenosine salvage V
Organism: an organism or community that the file does not name
3 reactions and 3 genes.

reaction | equation | compartment | EC | gene rule | PMID
ADENODEAMIN-RXN: Adenosine deaminase | adenosine + H+ + H2O => inosine + ammonium | cytosol | - | EC042_1791 | -
INOSINEKIN-RXN: Inosine-guanosine kinase | inosine + ATP => H+ + IMP + ADP | cytosol | - | EC042_0515 | -
ADENPHOSPHOR-RXN: Purine nucleoside phosphorylase | adenosine + phosphate <=> adenine + α-D-ribose-1-phosphate | cytosol | - | EC042_4881 | -